1720313.0 (lanl/friendlyNets): Glycerolipid metabolism
Organism: Bittarella massiliensis (ex Durand et al. 2017)
3 reactions and 4 genes.
The model file names no subsystems; reactions are grouped by the subsystem or pathway that their identifiers have in BiGG, VMH, KEGG or MetaCyc, so a group may be only a fragment of its pathway.

1. ATP:glycerol 3-phosphotransferase, EC 2.7.1.30
   ATP + Glycerol => ADP + H+ + Glycerol-3-phosphate  (cytosol)
   Genes: WP_021658472.1

2. Glycerol:NAD+ oxidoreductase, EC 1.1.1.-, 1.1.1.1, 1.1.1.21
   NAD + Glycerol <=> NADH + H+ + D-Glyceraldehyde  (cytosol)
   Genes: WP_052537742.1 or WP_021659157.1

3. D-Glyceraldehyde:NAD+ oxidoreductase, EC 1.2.1.3
   H2O + NAD + D-Glyceraldehyde => NADH + 2 H+ + Glycerate  (cytosol)
   Genes: WP_021660996.1